Transport in Companilactobacillus paralimentarius
Subsystem of Lactobacillus paralimentarius strain KACC 16343 (Tjmoutinho/Lactobacillus), a genome-scale metabolic model of Companilactobacillus paralimentarius. It holds 93 reactions and 123 genes.
The model file names no subsystems; reactions are grouped by the subsystem or pathway that their identifiers have in BiGG, VMH, KEGG or MetaCyc, so a group may be only a fragment of its pathway.

reaction | equation | compartment | EC | gene rule | PMID
hydrogenase (ubiquinone-8: 2 protons) | 2 H+ [cytosol] + H2 [cytosol] + Ubiquinone-8 [cytosol] => 2 H+ [extracellular] + Ubiquinol-8 [cytosol] | several | 1.18.99.1 | 83526_._4_._peg_._1602 | -
L-methionine R-oxide transport via ABC system | H2O [cytosol] + ATP [cytosol] + L-methionine R-oxide [extracellular] => ADP [cytosol] + Phosphate [cytosol] + H+ [cytosol] + L-methionine R-oxide [cytosol] | several | - | (83526_._4_._peg_._2276 or 83526_._4_._peg_._2280) and 83526_._4_._peg_._2279 | -
Lead (Pb+2) ABC transporter | H2O [cytosol] + ATP [cytosol] + Pb [cytosol] => ADP [cytosol] + Phosphate [cytosol] + H+ [cytosol] + Pb [extracellular] | several | - | 83526_._4_._peg_._1081 or 83526_._4_._peg_._1271 or 83526_._4_._peg_._1480 or 83526_._4_._peg_._2383 or 83526_._4_._peg_._2716 or 83526_._4_._peg_._2792 or 83526_._4_._peg_._2841 | -
oligopeptide-transporting ATPase | H2O [cytosol] + ATP [cytosol] + L-alanylglycine [extracellular] => ADP [cytosol] + Phosphate [cytosol] + H+ [cytosol] + L-alanylglycine [cytosol] | several | 3.6.3.23, 3.A.1.5.- | (83526_._4_._peg_._1890 or 83526_._4_._peg_._1929) or (83526_._4_._peg_._1888 or 83526_._4_._peg_._1927) or (83526_._4_._peg_._1889 or 83526_._4_._peg_._1930) or (83526_._4_._peg_._1886 or 83526_._4_._peg_._1926) | -
Dipeptide transport via ABC system (ala-thr) | H2O [cytosol] + ATP [cytosol] + ala-L-Thr-L [extracellular] => ADP [cytosol] + Phosphate [cytosol] + H+ [cytosol] + ala-L-Thr-L [cytosol] | several | 3.A.1.5.- | (83526_._4_._peg_._1890 or 83526_._4_._peg_._1929) or (83526_._4_._peg_._1888 or 83526_._4_._peg_._1927) or (83526_._4_._peg_._1889 or 83526_._4_._peg_._1930) or (83526_._4_._peg_._1886 or 83526_._4_._peg_._1926) | -
Dipeptide transport via ABC system (ala-glu) | H2O [cytosol] + ATP [cytosol] + ala-L-glu-L [extracellular] => ADP [cytosol] + Phosphate [cytosol] + H+ [cytosol] + ala-L-glu-L [cytosol] | several | 3.A.1.5.- | (83526_._4_._peg_._1890 or 83526_._4_._peg_._1929) or (83526_._4_._peg_._1888 or 83526_._4_._peg_._1927) or (83526_._4_._peg_._1889 or 83526_._4_._peg_._1930) or (83526_._4_._peg_._1886 or 83526_._4_._peg_._1926) | -
salicin transport via PEP:Pyr PTS | Phosphoenolpyruvate [cytosol] + Salicin [extracellular] <=> Pyruvate [cytosol] + Salicin-6P [cytosol] | several | - | (83526_._4_._peg_._16 or 83526_._4_._peg_._2116 or 83526_._4_._peg_._253 or 83526_._4_._peg_._680 or 83526_._4_._peg_._692) and (83526_._4_._peg_._16 or 83526_._4_._peg_._2116 or 83526_._4_._peg_._253 or 83526_._4_._peg_._680 or 83526_._4_._peg_._692) and (83526_._4_._peg_._16 or 83526_._4_._peg_._2116 or 83526_._4_._peg_._253 or 83526_._4_._peg_._680 or 83526_._4_._peg_._692) and 83526_._4_._peg_._1262 | -
D-glucosamine transport via PEP:Pyr PTS | Phosphoenolpyruvate [cytosol] + GLUM [extracellular] <=> Pyruvate [cytosol] + D-Glucosamine phosphate [cytosol] | several | - | 83526_._4_._peg_._1262 | -
D-fructose transport via PEP:Pyr PTS | Phosphoenolpyruvate [cytosol] + D-Fructose [extracellular] <=> Pyruvate [cytosol] + D-fructose-1-phosphate [cytosol] | several | - | (83526_._4_._peg_._1493 or 83526_._4_._peg_._430) and (83526_._4_._peg_._1493 or 83526_._4_._peg_._430) and 83526_._4_._peg_._1262 and 83526_._4_._peg_._430 | -
mannitol transport via PEP:Pyr PTS | Phosphoenolpyruvate [cytosol] + D-Mannitol [extracellular] <=> Pyruvate [cytosol] + D-mannitol-1-phosphate [cytosol] | several | - | 83526_._4_._peg_._1262 | -
maltose transport via PEP:Pyr PTS | Phosphoenolpyruvate [cytosol] + Maltose [extracellular] <=> Pyruvate [cytosol] + maltose-6-phosphate [cytosol] | several | - | 83526_._4_._peg_._1262 | -
sucrose transport via PEP:Pyr PTS | Phosphoenolpyruvate [cytosol] + Sucrose [extracellular] <=> Pyruvate [cytosol] + 6-Phosphosucrose [cytosol] | several | - | (83526_._4_._peg_._1198 or 83526_._4_._peg_._1989) and (83526_._4_._peg_._1198 or 83526_._4_._peg_._1989) and 83526_._4_._peg_._1262 | -
Galactitol transport via PEP:Pyr PTS | Phosphoenolpyruvate [cytosol] + Dulcose [extracellular] <=> Pyruvate [cytosol] + Galactitol 1-phosphate [cytosol] | several | - | (83526_._4_._peg_._1423 or 83526_._4_._peg_._653) and (83526_._4_._peg_._1424 or 83526_._4_._peg_._655) and 83526_._4_._peg_._1262 and 83526_._4_._peg_._654 | -
N-Acetyl-D-glucosamine transport via PEP:Pyr PTS | Phosphoenolpyruvate [cytosol] + N-Acetyl-D-glucosamine [extracellular] <=> Pyruvate [cytosol] + N-Acetyl-D-glucosamine 6-phosphate [cytosol] | several | - | 83526_._4_._peg_._1262 and 83526_._4_._peg_._943 and 83526_._4_._peg_._943 | -
arbutin transport via PEP:Pyr PTS | Phosphoenolpyruvate [cytosol] + Ursin [extracellular] <=> Pyruvate [cytosol] + Arbutin-6P [cytosol] | several | - | (83526_._4_._peg_._16 or 83526_._4_._peg_._2116 or 83526_._4_._peg_._253 or 83526_._4_._peg_._680 or 83526_._4_._peg_._692) and (83526_._4_._peg_._16 or 83526_._4_._peg_._2116 or 83526_._4_._peg_._253 or 83526_._4_._peg_._680 or 83526_._4_._peg_._692) and (83526_._4_._peg_._16 or 83526_._4_._peg_._2116 or 83526_._4_._peg_._253 or 83526_._4_._peg_._680 or 83526_._4_._peg_._692) and 83526_._4_._peg_._1262 | -
D-sorbitol transport via PEP:Pyr PTS | Phosphoenolpyruvate [cytosol] + Sorbitol [extracellular] <=> Pyruvate [cytosol] + Sorbitol 6-phosphate [cytosol] | several | - | 83526_._4_._peg_._1262 | -
D-mannose transport via PEP:Pyr PTS | Phosphoenolpyruvate [cytosol] + D-Mannose [extracellular] <=> Pyruvate [cytosol] + D-mannose-6-phosphate [cytosol] | several | - | (83526_._4_._peg_._1367 or 83526_._4_._peg_._2075 or 83526_._4_._peg_._2079 or 83526_._4_._peg_._950) or ((83526_._4_._peg_._1368 or 83526_._4_._peg_._949) and (83526_._4_._peg_._1369 or 83526_._4_._peg_._948) and (83526_._4_._peg_._1369 or 83526_._4_._peg_._948) and 83526_._4_._peg_._1262) | -
D-glucose transport via PEP:Pyr PTS | D-Glucose [extracellular] + Phosphoenolpyruvate [cytosol] <=> Pyruvate [cytosol] + D-glucose-6-phosphate [cytosol] | several | - | 83526_._4_._peg_._1262 | -
trehalose transport via PEP:Pyr PTS | Phosphoenolpyruvate [cytosol] + TRHL [extracellular] <=> Pyruvate [cytosol] + Trehalose 6-phosphate [cytosol] | several | - | (83526_._4_._peg_._1487 or 83526_._4_._peg_._2346 or 83526_._4_._peg_._245 or 83526_._4_._peg_._675) and (83526_._4_._peg_._1487 or 83526_._4_._peg_._2346 or 83526_._4_._peg_._245 or 83526_._4_._peg_._675) and 83526_._4_._peg_._1262 | -
cellobiose transport via PEP:Pyr PTS | Phosphoenolpyruvate [cytosol] + CELB [extracellular] <=> Pyruvate [cytosol] + cellobiose 6-phoshate [cytosol] | several | - | ((83526_._4_._peg_._1364 or 83526_._4_._peg_._1447 or 83526_._4_._peg_._1508 or 83526_._4_._peg_._1514 or 83526_._4_._peg_._1757 or 83526_._4_._peg_._1764 or 83526_._4_._peg_._1836 or 83526_._4_._peg_._1937 or 83526_._4_._peg_._1940 or 83526_._4_._peg_._1941 or 83526_._4_._peg_._1943 or 83526_._4_._peg_._1947 or 83526_._4_._peg_._1979 or 83526_._4_._peg_._2462 or 83526_._4_._peg_._2574 or 83526_._4_._peg_._2602 or 83526_._4_._peg_._268 or 83526_._4_._peg_._270 or 83526_._4_._peg_._2801 or 83526_._4_._peg_._36 or 83526_._4_._peg_._446 or 83526_._4_._peg_._469 or 83526_._4_._peg_._479 or 83526_._4_._peg_._68 or 83526_._4_._peg_._737) and (83526_._4_._peg_._1763 or 83526_._4_._peg_._483)) or (83526_._4_._peg_._1765 or 83526_._4_._peg_._1834 or 83526_._4_._peg_._447 or 83526_._4_._peg_._484) | -
Cadmium-translocating P-type ATPase | H2O [cytosol] + ATP [cytosol] + Cd2+ [cytosol] => ADP [cytosol] + Phosphate [cytosol] + H+ [cytosol] + Cd2+ [extracellular] | several | 3.6.3.3, 3.6.3.46, 3.A.3.-.- | 83526_._4_._peg_._1081 or 83526_._4_._peg_._1271 or 83526_._4_._peg_._1480 or 83526_._4_._peg_._2383 or 83526_._4_._peg_._2716 or 83526_._4_._peg_._2792 or 83526_._4_._peg_._2841 | -
ATP phosphohydrolase (glycerol-3-phosphate-importing) | H2O [cytosol] + ATP [cytosol] + Glycerol-3-phosphate [extracellular] => ADP [cytosol] + Phosphate [cytosol] + H+ [cytosol] + Glycerol-3-phosphate [cytosol] | several | 3.6.3.20, 7.6.2.j | 83526_._4_._peg_._2036 or 83526_._4_._peg_._2038 or 83526_._4_._peg_._2037 | -
H2Ot5 | H2O [cytosol] => H2O [extracellular] | several | - | - | -
Na+/glutamate symport | L-Glutamate [extracellular] + Na+ [extracellular] <=> L-Glutamate [cytosol] + Na+ [cytosol] | several | - | 83526_._4_._peg_._1005 | -
oligopeptide-transporting ATPase | H2O [cytosol] + ATP [cytosol] + Cys-Gly [extracellular] => ADP [cytosol] + Phosphate [cytosol] + H+ [cytosol] + Cys-Gly [cytosol] | several | 3.6.3.23, 3.A.1.5.- | (83526_._4_._peg_._1890 or 83526_._4_._peg_._1929) or (83526_._4_._peg_._1888 or 83526_._4_._peg_._1927) or (83526_._4_._peg_._1889 or 83526_._4_._peg_._1930) or (83526_._4_._peg_._1886 or 83526_._4_._peg_._1926) | -
D-gluconate transport via proton symport, reversible | H+ [extracellular] + GLCN [extracellular] <=> H+ [cytosol] + GLCN [cytosol] | several | - | 83526_._4_._peg_._2350 or 83526_._4_._peg_._2357 | -
Ammonia transport via diffusion | NH3 [extracellular] <=> NH3 [cytosol] | several | - | 83526_._4_._peg_._1616 | -
arginine/ornithine antiporter | L-Arginine [extracellular] + Ornithine [cytosol] <=> L-Arginine [cytosol] + Ornithine [extracellular] | several | - | 83526_._4_._peg_._488 | -
oligopeptide-transporting ATPase | H2O [cytosol] + ATP [cytosol] + Gly-Met [extracellular] => ADP [cytosol] + Phosphate [cytosol] + H+ [cytosol] + Gly-Met [cytosol] | several | 3.6.3.23, 3.A.1.5.- | (83526_._4_._peg_._1890 or 83526_._4_._peg_._1929) or (83526_._4_._peg_._1888 or 83526_._4_._peg_._1927) or (83526_._4_._peg_._1889 or 83526_._4_._peg_._1930) or (83526_._4_._peg_._1886 or 83526_._4_._peg_._1926) | -
phosphate-transporting ATPase | H2O [cytosol] + ATP [cytosol] + Phosphate [extracellular] <=> ADP [cytosol] + 2 Phosphate [cytosol] + H+ [cytosol] | several | 3.6.3.27, 3.A.1.7.-, 7.3.2.1 | (83526_._4_._peg_._1313 or 83526_._4_._peg_._940) and (83526_._4_._peg_._1314 or 83526_._4_._peg_._939) and (83526_._4_._peg_._1315 or 83526_._4_._peg_._938) and (83526_._4_._peg_._1316 or 83526_._4_._peg_._1317 or 83526_._4_._peg_._937) | -
nonpolar-amino-acid-transporting ATPase | H2O [cytosol] + ATP [cytosol] + L-Methionine [extracellular] => ADP [cytosol] + Phosphate [cytosol] + L-Methionine [cytosol] + H+ [cytosol] | several | 3.6.3.22 | (83526_._4_._peg_._2276 or 83526_._4_._peg_._2280) and 83526_._4_._peg_._2279 | -
cytochrome oxidase bo3 (ubiquinol-8: 2.5 protons) | 0.5 O2 [cytosol] + 2.5 H+ [cytosol] + Ubiquinol-8 [cytosol] => H2O [cytosol] + 2.5 H+ [extracellular] + Ubiquinone-8 [cytosol] | several | - | 83526_._4_._peg_._1602 and 83526_._4_._peg_._1603 | -
zinc transport via ABC system | H2O [cytosol] + ATP [cytosol] + Zn2+ [extracellular] => ADP [cytosol] + Phosphate [cytosol] + Zn2+ [cytosol] + H+ [cytosol] | several | 3.A.1.15.-, 7.2.2.s | 83526_._4_._peg_._1572 or 83526_._4_._peg_._1965 | -
oligopeptide-transporting ATPase | H2O [cytosol] + ATP [cytosol] + ala-L-asp-L [extracellular] => ADP [cytosol] + Phosphate [cytosol] + H+ [cytosol] + ala-L-asp-L [cytosol] | several | 3.6.3.23, 3.A.1.5.- | (83526_._4_._peg_._1890 or 83526_._4_._peg_._1929) or (83526_._4_._peg_._1888 or 83526_._4_._peg_._1927) or (83526_._4_._peg_._1889 or 83526_._4_._peg_._1930) or (83526_._4_._peg_._1886 or 83526_._4_._peg_._1926) | -
Gly-Phe ABC transporters | H2O [cytosol] + ATP [cytosol] + Gly-Phe [extracellular] => ADP [cytosol] + Phosphate [cytosol] + H+ [cytosol] + Gly-Phe [cytosol] | several | 3.A.1.5.- | (83526_._4_._peg_._1890 or 83526_._4_._peg_._1929) or (83526_._4_._peg_._1888 or 83526_._4_._peg_._1927) or (83526_._4_._peg_._1889 or 83526_._4_._peg_._1930) or (83526_._4_._peg_._1886 or 83526_._4_._peg_._1926) | -
D-xylose transport in via proton symport | H+ [extracellular] + Xylose [extracellular] <=> H+ [cytosol] + Xylose [cytosol] | several | - | 83526_._4_._peg_._1894 | -
D-methionine transport via ABC system | H2O [cytosol] + ATP [cytosol] + D-Methionine [extracellular] => ADP [cytosol] + Phosphate [cytosol] + H+ [cytosol] + D-Methionine [cytosol] | several | 7.4.2.j | (83526_._4_._peg_._2276 or 83526_._4_._peg_._2280) and 83526_._4_._peg_._2279 | -
Butyro-betaine ABC transport | H2O [cytosol] + ATP [cytosol] + Butyro-betaine [extracellular] => ADP [cytosol] + Phosphate [cytosol] + H+ [cytosol] + Butyro-betaine [cytosol] | several | - | (83526_._4_._peg_._2580 or 83526_._4_._peg_._751) and (83526_._4_._peg_._2580 or 83526_._4_._peg_._752) and 83526_._4_._peg_._2581 | -
Gly-Cys ABC transporters | H2O [cytosol] + ATP [cytosol] + Gly-Cys [extracellular] => ADP [cytosol] + Phosphate [cytosol] + H+ [cytosol] + Gly-Cys [cytosol] | several | 3.A.1.5.- | (83526_._4_._peg_._1890 or 83526_._4_._peg_._1929) or (83526_._4_._peg_._1888 or 83526_._4_._peg_._1927) or (83526_._4_._peg_._1889 or 83526_._4_._peg_._1930) or (83526_._4_._peg_._1886 or 83526_._4_._peg_._1926) | -
Xanthine ion-coupled transport | H+ [extracellular] + XAN [extracellular] <=> H+ [cytosol] + XAN [cytosol] | several | 2.A.40.-.- | 83526_._4_._peg_._1429 or 83526_._4_._peg_._474 | -
oligopeptide-transporting ATPase | H2O [cytosol] + ATP [cytosol] + Gly-Gln [extracellular] => ADP [cytosol] + Phosphate [cytosol] + H+ [cytosol] + Gly-Gln [cytosol] | several | 3.6.3.23, 3.A.1.5.- | (83526_._4_._peg_._1890 or 83526_._4_._peg_._1929) or (83526_._4_._peg_._1888 or 83526_._4_._peg_._1927) or (83526_._4_._peg_._1889 or 83526_._4_._peg_._1930) or (83526_._4_._peg_._1886 or 83526_._4_._peg_._1926) | -
monosaccharide-transporting ATPase | H2O [cytosol] + ATP [cytosol] + Thyminose [extracellular] => ADP [cytosol] + Phosphate [cytosol] + H+ [cytosol] + Thyminose [cytosol] | several | 3.6.3.17 | 83526_._4_._peg_._347 and 83526_._4_._peg_._348 and 83526_._4_._peg_._349 | -
L-lactate reversible transport via proton symport | H+ [extracellular] + L-Lactate [extracellular] <=> H+ [cytosol] + L-Lactate [cytosol] | several | - | 83526_._4_._peg_._493 | -
L-lysine reversible transport via proton symport | L-Lysine [extracellular] + H+ [extracellular] <=> L-Lysine [cytosol] + H+ [cytosol] | several | - | 83526_._4_._peg_._1098 or 83526_._4_._peg_._1713 | -
Glycine betaine transport via ABC system | H2O [cytosol] + ATP [cytosol] + BET [extracellular] => ADP [cytosol] + Phosphate [cytosol] + H+ [cytosol] + BET [cytosol] | several | 3.A.1.12.- | ((83526_._4_._peg_._2580 or 83526_._4_._peg_._751) and (83526_._4_._peg_._2580 or 83526_._4_._peg_._752) and 83526_._4_._peg_._2581) or 83526_._4_._peg_._2581 | -
Gly-Try ABC transporters | H2O [cytosol] + ATP [cytosol] + Gly-Tyr [extracellular] => ADP [cytosol] + Phosphate [cytosol] + H+ [cytosol] + Gly-Tyr [cytosol] | several | 3.A.1.5.- | (83526_._4_._peg_._1890 or 83526_._4_._peg_._1929) or (83526_._4_._peg_._1888 or 83526_._4_._peg_._1927) or (83526_._4_._peg_._1889 or 83526_._4_._peg_._1930) or (83526_._4_._peg_._1886 or 83526_._4_._peg_._1926) | -
ATP phosphohydrolase (ferric-ion-transporting) | H2O [cytosol] + ATP [cytosol] + fe3 [extracellular] => ADP [cytosol] + Phosphate [cytosol] + H+ [cytosol] + fe3 [cytosol] | several | 3.6.3.30, 7.2.2.e | - | -
Proton sodium antiport | H+ [cytosol] + Na+ [extracellular] <=> H+ [extracellular] + Na+ [cytosol] | several | - | 83526_._4_._peg_._921 or (83526_._4_._peg_._1330 or 83526_._4_._peg_._1467 or 83526_._4_._peg_._2231) or (83526_._4_._peg_._1330 or 83526_._4_._peg_._1467 or 83526_._4_._peg_._2231) | -
manganese transport in via proton symport | Mn2+ [extracellular] + H+ [extracellular] => Mn2+ [cytosol] + H+ [cytosol] | several | 2.A.55.-.- | 83526_._4_._peg_._1402 or 83526_._4_._peg_._2136 | -
cobalt transport in/out via permease (no H+) | Co2+ [cytosol] <=> Co2+ [extracellular] | several | - | 83526_._4_._peg_._277 | -
arsenobetaine transport in via ABC system | H2O [cytosol] + ATP [cytosol] + ARSENOBETAINE [extracellular] => ADP [cytosol] + Phosphate [cytosol] + H+ [cytosol] + ARSENOBETAINE [cytosol] | several | - | (83526_._4_._peg_._2580 or 83526_._4_._peg_._751) and (83526_._4_._peg_._2580 or 83526_._4_._peg_._752) and 83526_._4_._peg_._2581 | -
L-methionine S-oxide transport via ABC system | H2O [cytosol] + ATP [cytosol] + L-Methionine S-oxide [extracellular] => ADP [cytosol] + Phosphate [cytosol] + H+ [cytosol] + L-Methionine S-oxide [cytosol] | several | - | (83526_._4_._peg_._2276 or 83526_._4_._peg_._2280) and 83526_._4_._peg_._2279 | -
Mercury (Hg+2) ABC transporter | H2O [cytosol] + ATP [cytosol] + Hg2+ [cytosol] => ADP [cytosol] + Phosphate [cytosol] + H+ [cytosol] + Hg2+ [extracellular] | several | - | 83526_._4_._peg_._1081 or 83526_._4_._peg_._1271 or 83526_._4_._peg_._1480 or 83526_._4_._peg_._2383 or 83526_._4_._peg_._2716 or 83526_._4_._peg_._2792 or 83526_._4_._peg_._2841 | -
oligopeptide-transporting ATPase | H2O [cytosol] + ATP [cytosol] + Ala-Leu [extracellular] => ADP [cytosol] + Phosphate [cytosol] + H+ [cytosol] + Ala-Leu [cytosol] | several | 3.6.3.23, 3.A.1.5.- | (83526_._4_._peg_._1890 or 83526_._4_._peg_._1929) or (83526_._4_._peg_._1888 or 83526_._4_._peg_._1927) or (83526_._4_._peg_._1889 or 83526_._4_._peg_._1930) or (83526_._4_._peg_._1886 or 83526_._4_._peg_._1926) | -
oligopeptide-transporting ATPase | H2O [cytosol] + ATP [cytosol] + gly-asp-L [extracellular] => ADP [cytosol] + Phosphate [cytosol] + H+ [cytosol] + gly-asp-L [cytosol] | several | 3.6.3.23 | (83526_._4_._peg_._1890 or 83526_._4_._peg_._1929) or (83526_._4_._peg_._1888 or 83526_._4_._peg_._1927) or (83526_._4_._peg_._1889 or 83526_._4_._peg_._1930) or (83526_._4_._peg_._1886 or 83526_._4_._peg_._1926) | -
cytochrome oxidase bd (menaquinol-8: 2 protons) | 0.5 O2 [cytosol] + 2 H+ [cytosol] + Menaquinol 8 [cytosol] => H2O [cytosol] + 2 H+ [extracellular] + Menaquinone 8 [cytosol] | several | - | 83526_._4_._peg_._1602 or 83526_._4_._peg_._1603 | -
Hypoxanthine ion-coupled transport | H+ [extracellular] + HYXN [extracellular] <=> H+ [cytosol] + HYXN [cytosol] | several | - | 83526_._4_._peg_._1083 or 83526_._4_._peg_._2325 | -
Crotono-betaine ABC transport | H2O [cytosol] + ATP [cytosol] + crotonobetaine [extracellular] => ADP [cytosol] + Phosphate [cytosol] + H+ [cytosol] + crotonobetaine [cytosol] | several | - | (83526_._4_._peg_._2580 or 83526_._4_._peg_._751) and (83526_._4_._peg_._2580 or 83526_._4_._peg_._752) and 83526_._4_._peg_._2581 | -
Dipeptide transport via ABC system (gly-pro-L) | H2O [cytosol] + ATP [cytosol] + gly-pro-L [extracellular] => ADP [cytosol] + Phosphate [cytosol] + H+ [cytosol] + gly-pro-L [cytosol] | several | 3.A.1.5.- | (83526_._4_._peg_._1890 or 83526_._4_._peg_._1929) or (83526_._4_._peg_._1888 or 83526_._4_._peg_._1927) or (83526_._4_._peg_._1889 or 83526_._4_._peg_._1930) or (83526_._4_._peg_._1886 or 83526_._4_._peg_._1926) | -
Gly-Leu ABC transporters | H2O [cytosol] + ATP [cytosol] + Gly-Leu [extracellular] => ADP [cytosol] + Phosphate [cytosol] + H+ [cytosol] + Gly-Leu [cytosol] | several | 3.A.1.5.- | (83526_._4_._peg_._1890 or 83526_._4_._peg_._1929) or (83526_._4_._peg_._1888 or 83526_._4_._peg_._1927) or (83526_._4_._peg_._1889 or 83526_._4_._peg_._1930) or (83526_._4_._peg_._1886 or 83526_._4_._peg_._1926) | -
O2 transport via diffusion | O2 [extracellular] <=> O2 [cytosol] | several | - | - | -
Dipeptide transport via ABC system (gly-glu) | H2O [cytosol] + ATP [cytosol] + gly-glu-L [extracellular] => ADP [cytosol] + Phosphate [cytosol] + H+ [cytosol] + gly-glu-L [cytosol] | several | - | (83526_._4_._peg_._1890 or 83526_._4_._peg_._1929) or (83526_._4_._peg_._1888 or 83526_._4_._peg_._1927) or (83526_._4_._peg_._1889 or 83526_._4_._peg_._1930) or (83526_._4_._peg_._1886 or 83526_._4_._peg_._1926) | -
oligopeptide-transporting ATPase | H2O [cytosol] + ATP [cytosol] + Ala-Gln [extracellular] => ADP [cytosol] + Phosphate [cytosol] + H+ [cytosol] + Ala-Gln [cytosol] | several | 3.6.3.23, 3.A.1.5.- | (83526_._4_._peg_._1890 or 83526_._4_._peg_._1929) or (83526_._4_._peg_._1888 or 83526_._4_._peg_._1927) or (83526_._4_._peg_._1889 or 83526_._4_._peg_._1930) or (83526_._4_._peg_._1886 or 83526_._4_._peg_._1926) | -
Uracil permease | H+ [extracellular] + Uracil [extracellular] <=> H+ [cytosol] + Uracil [cytosol] | several | 2.A.40.-.- | 83526_._4_._peg_._1412 | -
Dipeptide transport via ABC system (met-ala) | H2O [cytosol] + ATP [cytosol] + met-L-ala-L [extracellular] => ADP [cytosol] + Phosphate [cytosol] + H+ [cytosol] + met-L-ala-L [cytosol] | several | 3.A.1.5.- | (83526_._4_._peg_._1890 or 83526_._4_._peg_._1929) or (83526_._4_._peg_._1888 or 83526_._4_._peg_._1927) or (83526_._4_._peg_._1889 or 83526_._4_._peg_._1930) or (83526_._4_._peg_._1886 or 83526_._4_._peg_._1926) | -
Dipeptide transport via ABC system (gly-asn) | H2O [cytosol] + ATP [cytosol] + gly-asn-L [extracellular] => ADP [cytosol] + Phosphate [cytosol] + H+ [cytosol] + gly-asn-L [cytosol] | several | 3.A.1.5.- | (83526_._4_._peg_._1890 or 83526_._4_._peg_._1929) or (83526_._4_._peg_._1888 or 83526_._4_._peg_._1927) or (83526_._4_._peg_._1889 or 83526_._4_._peg_._1930) or (83526_._4_._peg_._1886 or 83526_._4_._peg_._1926) | -
Potassium uptake | K+ [extracellular] <=> K+ [cytosol] | several | 1.A.1.-.- | 83526_._4_._peg_._1668 | -
oligopeptide-transporting ATPase | H2O [cytosol] + ATP [cytosol] + Ala-His [extracellular] => ADP [cytosol] + Phosphate [cytosol] + H+ [cytosol] + Ala-His [cytosol] | several | 3.6.3.23, 3.A.1.5.- | (83526_._4_._peg_._1890 or 83526_._4_._peg_._1929) or (83526_._4_._peg_._1888 or 83526_._4_._peg_._1927) or (83526_._4_._peg_._1889 or 83526_._4_._peg_._1930) or (83526_._4_._peg_._1886 or 83526_._4_._peg_._1926) | -
CO2 transporter via diffusion | CO2 [extracellular] <=> CO2 [cytosol] | several | - | - | -
Dinucleoside transport (dGTP) | dGTP [extracellular] => dGTP [cytosol] | several | - | - | -
L-tryptophan transport in via proton symport | L-Tryptophan [extracellular] + H+ [extracellular] => L-Tryptophan [cytosol] + H+ [cytosol] | several | 2.A.3.1.- | - | -
calcium transport in/out via proton antiporter | Ca2+ [extracellular] + H+ [cytosol] => Ca2+ [cytosol] + H+ [extracellular] | several | 2.A.19.-.- | - | -
Nucleoside transport (GTP) | GTP [extracellular] => GTP [cytosol] | several | - | - | -
NADP transporter | NADP [extracellular] => NADP [cytosol] | several | - | - | -
riboflavin transport in via proton symport | H+ [extracellular] + Riboflavin [extracellular] => H+ [cytosol] + Riboflavin [cytosol] | several | - | - | -
Dephospho-CoA transporter | 2 H+ [extracellular] + Dephospho-CoA [extracellular] => 2 H+ [cytosol] + Dephospho-CoA [cytosol] | several | - | - | -
sulfate transport in via proton symport | Sulfate [extracellular] + H+ [extracellular] => Sulfate [cytosol] + H+ [cytosol] | several | 2.A.53.-.- | - | -
Octadecanoate transport via proton symport | H+ [extracellular] + ocdca [extracellular] => H+ [cytosol] + ocdca [cytosol] | several | - | - | -
chlorideion transport out via diffusion | Cl- [extracellular] => Cl- [cytosol] | several | - | - | -
nonpolar-amino-acid-transporting ATPase | H2O [cytosol] + ATP [cytosol] + L-Valine [extracellular] => ADP [cytosol] + Phosphate [cytosol] + H+ [cytosol] + L-Valine [cytosol] | several | 3.6.3.22 | - | -
Heme transport via ABC system | H2O [cytosol] + ATP [cytosol] + Heme [extracellular] => ADP [cytosol] + Phosphate [cytosol] + Heme [cytosol] + H+ [cytosol] | several | - | - | -
nonpolar-amino-acid-transporting ATPase | H2O [cytosol] + ATP [cytosol] + L-Isoleucine [extracellular] => ADP [cytosol] + Phosphate [cytosol] + H+ [cytosol] + L-Isoleucine [cytosol] | several | 3.6.3.22 | - | -
CoA transporter | CoA [extracellular] => CoA [cytosol] | several | - | - | -
thiamine transport via ABC system | H2O [cytosol] + ATP [cytosol] + Thiamin [extracellular] => ADP [cytosol] + Phosphate [cytosol] + H+ [cytosol] + Thiamin [cytosol] | several | 7.6.2.p | - | -
folate transport via proton simport | H+ [extracellular] + Folate [extracellular] => H+ [cytosol] + Folate [cytosol] | several | - | - | -
Menaquinone transport | Menaquinone 7 [extracellular] => Menaquinone 7 [cytosol] | several | - | - | -
spermidine transport via ABC system | H2O [cytosol] + ATP [cytosol] + Spermidine [extracellular] => ADP [cytosol] + Phosphate [cytosol] + H+ [cytosol] + Spermidine [cytosol] | several | 3.6.3.31 | - | -
Copper transport via ABC system | H2O [cytosol] + ATP [cytosol] + Cu2+ [extracellular] => ADP [cytosol] + Phosphate [cytosol] + Cu2+ [cytosol] + H+ [cytosol] | several | - | 83526_._4_._peg_._1081 or 83526_._4_._peg_._1271 or 83526_._4_._peg_._1480 or 83526_._4_._peg_._2383 or 83526_._4_._peg_._2716 or 83526_._4_._peg_._2792 or 83526_._4_._peg_._2841 | -
Copper-transporting ATPase | H2O [cytosol] + ATP [cytosol] + Cu2+ [cytosol] => ADP [cytosol] + Phosphate [cytosol] + Cu2+ [extracellular] + H+ [cytosol] | several | 3.6.3.-, 3.6.3.4, 3.A.3.-.- | 83526_._4_._peg_._1081 or 83526_._4_._peg_._1271 or 83526_._4_._peg_._1480 or 83526_._4_._peg_._2383 or 83526_._4_._peg_._2716 or 83526_._4_._peg_._2792 or 83526_._4_._peg_._2841 | -
Mg2+-importing ATPase | H2O [cytosol] + ATP [cytosol] + Mg [extracellular] => ADP [cytosol] + Phosphate [cytosol] + H+ [cytosol] + Mg [cytosol] | several | 3.6.3.2, 7.2.2.m | - | -
magnesium transport in/out via permease (no H+) | Mg [cytosol] <=> Mg [extracellular] | several | 1.A.35.-.- | 83526_._4_._peg_._277 | -
monosaccharide-transporting ATPase | H2O [cytosol] + ATP [cytosol] + D-Ribose [extracellular] => ADP [cytosol] + Phosphate [cytosol] + H+ [cytosol] + D-Ribose [cytosol] | several | 3.6.3.17 | (83526_._4_._peg_._347 and 83526_._4_._peg_._348 and 83526_._4_._peg_._349) or 83526_._4_._peg_._352 | -
D-ribose transport out via ABC system | H2O [cytosol] + ATP [cytosol] + D-Ribose [cytosol] => ADP [cytosol] + Phosphate [cytosol] + H+ [cytosol] + D-Ribose [extracellular] | several | 3.A.1.2.- | 83526_._4_._peg_._347 and 83526_._4_._peg_._348 and 83526_._4_._peg_._349 | -